Path2Models BMID000000140920: Inositol phosphate metabolism
Organism: Rahnella aquatilis (strain ATCC 33071 / DSM 4594 / JCM 1683 / NBRC 105701 / NCIMB 13365 / CIP 78.65)
4 reactions and 3 genes.
The model assigns no subsystems; reactions are grouped by the KEGG pathway of their KEGG reaction, so a group may be only a fragment of its pathway. Arrows are two-way because the pipeline did not curate directions.

1. D-glyceraldehyde-3-phosphate aldose-ketose-isomerase, EC 5.3.1.1
   glycerone phosphate <-> D-glyceraldehyde 3-phosphate  (intracellular)
   Genes: Rahaq2_4442
   KEGG R01015

2. 1D-myo-Inositol 3-phosphate phosphohydrolase, EC 3.1.3.25
   H2O + 1D-myo-inositol 3-phosphate(2-) <-> myo-inositol + phosphate  (intracellular)
   Genes: Rahaq2_1102 or Rahaq2_4146
   KEGG R01187

3. 1D-myo-Inositol 4-phosphate phosphohydrolase, EC 3.1.3.25
   H2O + 1D-myo-inositol 4-phosphate(2-) <-> myo-inositol + phosphate  (intracellular)
   Genes: Rahaq2_1102 or Rahaq2_4146
   KEGG R01186

4. 1D-myo-Inositol 1-phosphate phosphohydrolase, EC 3.1.3.25
   H2O + 1D-myo-inositol 1-phosphate(2-) <-> myo-inositol + phosphate  (intracellular)
   Genes: Rahaq2_1102 or Rahaq2_4146
   KEGG R01185

Genes: Rahaq2_4442, Rahaq2_1102, Rahaq2_4146